Fatty acid biosynthesis in Blautia hansenii (metagenomic species pangenome msp_0171)
Subsystem of Gut microbiome atlas model msp_0171, a genome-scale metabolic model of Blautia hansenii (metagenomic species pangenome msp_0171). It holds 36 reactions.
The model file names no subsystems; reactions are grouped by the subsystem or pathway that their identifiers have in BiGG, VMH, KEGG or MetaCyc, so a group may be only a fragment of its pathway.

reaction | equation | compartment | EC | gene rule | PMID
Acetyl-CoA:carbon-dioxide ligase (ADP-forming) | ATP + Acetyl-CoA + H2CO3 <=> ADP + Phosphate + H+ + Malonyl-CoA | cytosol | 6.4.1.2 | - | -
malonyl-ACP:[acyl-carrier-protein] transferase | Malonyl-CoA + ACP <=> CoA + Malonyl-acyl-carrierprotein- | cytosol | 2.3.1.0, 2.3.1.39, 2.3.1.85, 2.3.1.86 | - | -
Octanoyl-[acyl-carrier protein]:malonyl-[acyl-carrier-protein] | H+ + Octanoyl-ACP + Malonyl-acyl-carrierprotein- => CO2 + 3-oxodecanoyl-acp + ACP | cytosol | 2.3.1.41, 2.3.1.85, 2.3.1.86, 2.3.1.179, 2.3.1.180 | - | -
(3R)-3-Hydroxydecanoyl-[acyl-carrier-protein]:NADP+ oxidoreductase | NADPH + H+ + 3-oxodecanoyl-acp => NADP + (R)-3-Hydroxydecanoyl-[acyl-carrier protein] | cytosol | 1.1.1.100, 2.3.1.85, 2.3.1.86 | - | -
(3R)-3-Hydroxybutanoyl-[acyl-carrier-protein] hydro-lyase | (R)-3-Hydroxydecanoyl-[acyl-carrier protein] <=> H2O + (2E)-Decenoyl-[acp] | cytosol | 2.3.1.85, 2.3.1.86, 4.2.1.58, 4.2.1.60, 4.2.1.61 | - | -
Decanoyl-[acyl-carrier protein]:malonyl-CoA | NADH + H+ + (2E)-Decenoyl-[acp] => NAD + Decanoyl-ACP | cytosol | 1.3.1.9, 2.3.1.86 | - | -
Decanoyl-[acyl-carrier protein]:malonyl-[acyl-carrier-protein] | H+ + Decanoyl-ACP + Malonyl-acyl-carrierprotein- => CO2 + 3-oxododecanoyl-acp + ACP | cytosol | 2.3.1.41, 2.3.1.85, 2.3.1.86, 2.3.1.179, 2.3.1.180 | - | -
(3R)-3-Hydroxydodecanoyl-[acyl-carrier-protein]:NADP+ oxidoreductase | NADPH + H+ + 3-oxododecanoyl-acp => NADP + D-3-Hydroxydodecanoyl-[acp] | cytosol | 1.1.1.100, 2.3.1.85, 2.3.1.86 | - | -
(3R)-3-Hydroxybutanoyl-[acyl-carrier-protein] hydro-lyase | D-3-Hydroxydodecanoyl-[acp] <=> H2O + (2E)-Dodecenoyl-[acp] | cytosol | 2.3.1.85, 2.3.1.86, 4.2.1.58, 4.2.1.60, 4.2.1.61 | - | -
Dodecanoyl-[acyl-carrier protein]:malonyl-CoA | NADH + H+ + (2E)-Dodecenoyl-[acp] => NAD + Dodecanoyl-ACP | cytosol | 1.3.1.9, 2.3.1.86 | - | -
dodecanoyl-[acyl-carrier-protein]:malonyl-[acyl-carrier-protein] | H+ + Dodecanoyl-ACP + Malonyl-acyl-carrierprotein- => CO2 + 3-oxotetradecanoyl-acp + ACP | cytosol | 2.3.1.41, 2.3.1.85, 2.3.1.86, 2.3.1.179, 2.3.1.180 | - | -
(3R)-3-Hydroxytetradecanoyl-[acyl-carrier-protein]:NADP+ | NADPH + H+ + 3-oxotetradecanoyl-acp => NADP + HMA | cytosol | 1.1.1.100, 2.3.1.85, 2.3.1.86 | - | -
(3R)-3-Hydroxypalmitoyl-[acyl-carrier-protein] hydro-lyase | HMA <=> H2O + (2E)-Tetradecenoyl-[acp] | cytosol | 2.3.1.85, 2.3.1.86, 4.2.1.61 | - | -
Tetradecanoyl-[acyl-carrier protein]:malonyl-CoA | NADH + H+ + (2E)-Tetradecenoyl-[acp] => NAD + Myristoyl-ACP | cytosol | 1.3.1.9, 2.3.1.86 | - | -
Tetradecanoyl-[acyl-carrier protein]:malonyl-[acyl-carrier-protein] | H+ + Myristoyl-ACP + Malonyl-acyl-carrierprotein- => CO2 + 3-oxohexadecanoyl-acp + ACP | cytosol | 2.3.1.41, 2.3.1.85, 2.3.1.86, 2.3.1.179, 2.3.1.180 | - | -
(3R)-3-Hydroxypalmitoyl-[acyl-carrier-protein]:NADP+ oxidoreductase | NADPH + H+ + 3-oxohexadecanoyl-acp => NADP + R-3-hydroxypalmitoyl-acyl-carrierprotein- | cytosol | 1.1.1.100, 2.3.1.85, 2.3.1.86 | - | -
(3R)-3-Hydroxypalmitoyl-[acyl-carrier-protein] hydro-lyase | R-3-hydroxypalmitoyl-acyl-carrierprotein- <=> H2O + (2E)-Hexadecenoyl-[acp] | cytosol | 2.3.1.85, 2.3.1.86, 4.2.1.61 | - | -
Hexadecanoyl-[acyl-carrier protein]:malonyl-CoA | NADH + H+ + (2E)-Hexadecenoyl-[acp] => NAD + hexadecanoyl-acp | cytosol | 1.3.1.9, 2.3.1.86 | - | -
Dodecanoyl-[acyl-carrier-protein] hydrolase | H2O + Dodecanoyl-ACP => H+ + ddca + ACP | cytosol | 3.1.2.21, 3.1.2.14 | - | -
fatty-acyl-ACP hydrolase | H2O + Decanoyl-ACP => H+ + Decanoate + ACP | cytosol | 3.1.2.14, 3.1.2.- | - | -
butyryl-[acyl-carrier protein]:malonyl-[acyl-carrier-protein] | H+ + Butyryl-ACP + Malonyl-acyl-carrierprotein- => CO2 + 3-Oxohexanoyl-[acp] + ACP | cytosol | 2.3.1.41, 2.3.1.85, 2.3.1.86, 2.3.1.179, 2.3.1.180 | - | -
(3R)-3-Hydroxyhexanoyl-[acyl-carrier-protein]:NADP+ oxidoreductase | NADPH + H+ + 3-Oxohexanoyl-[acp] => NADP + D-3-Hydroxyhexanoyl-[acp] | cytosol | 1.1.1.100, 2.3.1.85, 2.3.1.86 | - | -
(3R)-3-Hydroxybutanoyl-[acyl-carrier-protein] hydro-lyase | D-3-Hydroxyhexanoyl-[acp] <=> H2O + (2E)-Hexenoyl-[acp] | cytosol | 2.3.1.85, 2.3.1.86, 4.2.1.58 | - | -
Hexanoyl-[acyl-carrier protein]:malonyl-CoA | NADH + H+ + (2E)-Hexenoyl-[acp] => NAD + Hexanoyl-ACP | cytosol | 1.3.1.9, 2.3.1.86 | - | -
hexanoyl-[acyl-carrier protein]:malonyl-[acyl-carrier-protein] | H+ + Hexanoyl-ACP + Malonyl-acyl-carrierprotein- => CO2 + 3-oxooctanoyl-acp + ACP | cytosol | 2.3.1.41, 2.3.1.85, 2.3.1.86, 2.3.1.179, 2.3.1.180 | - | -
(3R)-3-Hydroxyoctanoyl-[acyl-carrier-protein]:NADP+ oxidoreductase | NADPH + H+ + 3-oxooctanoyl-acp => NADP + (R)-3-Hydroxyoctanoyl-[acyl-carrier protein] | cytosol | 1.1.1.100, 2.3.1.85, 2.3.1.86 | - | -
(3R)-3-Hydroxybutanoyl-[acyl-carrier-protein] hydro-lyase | (R)-3-Hydroxyoctanoyl-[acyl-carrier protein] <=> H2O + (2E)-Octenoyl-[acp] | cytosol | 2.3.1.85, 2.3.1.86, 4.2.1.58, 4.2.1.59, 4.2.1.61 | - | -
Octanoyl-[acyl-carrier protein]:malonyl-CoA | NADH + H+ + (2E)-Octenoyl-[acp] => NAD + Octanoyl-ACP | cytosol | 1.3.1.9, 2.3.1.86 | - | -
fatty-acyl-ACP hydrolase | H2O + Octanoyl-ACP => H+ + octanoate + ACP | cytosol | 3.1.2.14, 3.1.2.- | - | -
Acyl-[acyl-carrier-protein]:malonyl-[acyl-carrier-protein] | H+ + Malonyl-acyl-carrierprotein- + Acetyl-ACP => CO2 + Acetoacetyl-ACP + ACP | cytosol | 2.3.1.41, 2.3.1.85, 2.3.1.86, 2.3.1.179, 2.3.1.180 | - | -
(3R)-3-Hydroxybutanoyl-[acyl-carrier protein]:NADP+ oxidoreductase | NADP + (R)-3-Hydroxybutanoyl-[acyl-carrier protein] <=> NADPH + H+ + Acetoacetyl-ACP | cytosol | 1.1.1.100, 2.3.1.85, 2.3.1.86 | - | -
Palmitate:CoA ligase (AMP-forming) | ATP + CoA + H+ + Palmitate => PPi + AMP + Palmitoyl-CoA | cytosol | 6.2.1.3 | - | -
(3R)-3-Hydroxybutanoyl-[acyl-carrier-protein] hydro-lyase | (R)-3-Hydroxybutanoyl-[acyl-carrier protein] <=> H2O + But-2-enoyl-[acyl-carrier protein] | cytosol | 4.2.1.58 | - | -
Butyryl-[acyl-carrier protein]:malonyl-CoA | NADH + H+ + But-2-enoyl-[acyl-carrier protein] => NAD + Butyryl-ACP | cytosol | 1.3.1.9, 2.3.1.86 | - | -
3oxoacyl-acp reductase (c18:0) | NADPH + H+ + 3-Oxostearoyl-[acp] => NADP + 3-Hydroxystearoyl-[acp] | cytosol | 1.1.1.100 | - | -
3hydroxyacyl-acp dehydratase (c18:0) | H2O + (2E)-Octadecenoyl-[acp] => 3-Hydroxystearoyl-[acp] | cytosol | 4.2.1.- | - | -